Primary bile acid biosynthesis in Limosilactobacillus fermentum
Subsystem of Lactobacillus fermentum strain 311 (Tjmoutinho/Lactobacillus), a genome-scale metabolic model of Limosilactobacillus fermentum. It holds 8 reactions and 7 genes.
The model file names no subsystems; reactions are grouped by the subsystem or pathway that their identifiers have in BiGG, VMH, KEGG or MetaCyc, so a group may be only a fragment of its pathway.

1. chenodeoxycholoyltaurine amidohydrolase (rxn02796_c), EC 3.5.1.24, 3.5.1.74
   H2O + Taurochenodeoxycholate <=> Taurine + Chenodiol  (cytosol)
   Genes: 1613_._166_._peg_._1352 or 1613_._166_._peg_._1901 or 1613_._166_._peg_._785

2. Taurocholate amidohydrolase (rxn02015_c), EC 3.5.1.24
   H2O + Taurocholate <=> Taurine + Cholate  (cytosol)
   Genes: 1613_._166_._peg_._1352 or 1613_._166_._peg_._1901 or 1613_._166_._peg_._785

3. Glycocholate amidohydrolase (rxn04068_c), EC 3.5.1.24
   H2O + Glycocholate <=> Glycine + Cholate  (cytosol)
   Genes: 1613_._166_._peg_._1352 or 1613_._166_._peg_._1901 or 1613_._166_._peg_._785

4. Glycochenodeoxycholate amidohydrolase (rxn02795_c), EC 3.5.1.24
   H2O + Glycochenodeoxycholate <=> Glycine + Chenodiol  (cytosol)
   Genes: 1613_._166_._peg_._1352 or 1613_._166_._peg_._1901 or 1613_._166_._peg_._785

5. 3alpha,7alpha,12alpha-trihydroxy-5beta-cholanoyl-CoA:propanoyl-CoA C-acyltransferase (rxn02639_c), EC 2.3.1.176
   Propionyl-CoA + Choloyl-CoA <=> CoA + 3alpha,7alpha,12alpha-Trihydroxy-5beta-24-oxocholestanoyl-CoA  (cytosol)
   Genes: 1613_._166_._peg_._1171 or 1613_._166_._peg_._2118 or 1613_._166_._peg_._2156

6. 3alpha,7alpha,12alpha,24-tetrahydroxy-5beta-cholestanoyl-CoA:NAD+ oxidoreductase (rxn03289_c), EC 1.1.1.35
   NAD + 3alpha,7alpha,12alpha,24-Tetrahydroxy-5beta-cholestanoyl-CoA <=> NADH + H+ + 3alpha,7alpha,12alpha-Trihydroxy-5beta-24-oxocholestanoyl-CoA  (cytosol)
   Genes: 1613_._166_._peg_._244

7. 3alpha,7alpha,24-trihydroxy-5beta-cholestanoyl-CoA:NAD+ oxidoreductase (rxn03287_c), EC 1.1.1.35
   NAD + 3alpha,7alpha,24-Trihydroxy-5beta-cholestanoyl-CoA <=> NADH + H+ + 3alpha,7alpha-Dihydroxy-5beta-24-oxocholestanoyl-CoA  (cytosol)
   Genes: 1613_._166_._peg_._244

8. Propanoyl-CoA:acetyl-CoA C-acyltransferase (rxn14138_c), EC 2.3.1.176
   Propionyl-CoA + Chenodeoxycholoyl-CoA <=> CoA + 3alpha,7alpha-Dihydroxy-5beta-24-oxocholestanoyl-CoA  (cytosol)
   Genes: 1613_._166_._peg_._1171 or 1613_._166_._peg_._2118 or 1613_._166_._peg_._2156